One subsystem of Model Exported from COBRA Toolbox (hongzhonglu/yeast_GEM_multi_omics_analysis), a genome-scale metabolic model of Saccharomyces cerevisiae S288C: 9 reactions and 8 genes.

reaction | equation | compartment | EC | gene rule | PMID
3,4-dihydroxy-2-butanone-4-phosphate synthase | D-ribulose 5-phosphate => 2-hydroxy-3-oxobutyl phosphate + formate + H+ | cytoplasm | - | RIB3 | -
riboflavin synthase | 2-hydroxy-3-oxobutyl phosphate + 5-amino-6-(D-ribitylamino)uracil => 6,7-dimethyl-8-(1-D-ribityl)lumazine + H+ + 2 H2O + phosphate | cytoplasm | - | RIB4 | -
riboflavin synthase | 2 6,7-dimethyl-8-(1-D-ribityl)lumazine + H+ => 5-amino-6-(D-ribitylamino)uracil + riboflavin | cytoplasm | - | RIB5 | -
riboflavin-5-phosphate phosphohydrolase | FMN + H2O <=> phosphate + riboflavin | cytoplasm | - | DIA3 | -
FMN adenylyltransferase | ATP + FMN + H+ => diphosphate + FAD | cytoplasm | - | FAD1 | -
GTP cyclohydrolase II | GTP + 3 H2O => 2,5-diamino-4-hydroxy-6-(5-phosphoribosylamino)pyrimidine + diphosphate + formate + 2 H+ | cytoplasm | - | RIB1 | -
2,5-diamino-6-ribosylamino-4(3H)-pyrimidinone 5'-phosphate reductase (NADPH) | 2,5-diamino-4-hydroxy-6-(5-phosphoribosylamino)pyrimidine + H+ + NADPH => 2,5-diamino-6-(5-phosphono)ribitylamino-4(3H)-pyrimidinone + NADP(+) | cytoplasm | - | RIB7 | -
2,5-diamino-6-ribitylamino-4(3H)-pyrimidinone 5'-phosphate deaminase | 2,5-diamino-6-(5-phosphono)ribitylamino-4(3H)-pyrimidinone + H+ + H2O => 5-amino-6-(5-phosphoribitylamino)uracil + ammonium | cytoplasm | - | RIB2 | -
pyrimidine phosphatase | 5-amino-6-(5-phosphoribitylamino)uracil + H2O => 5-amino-6-(D-ribitylamino)uracil + phosphate | cytoplasm | - | - | -

Subsystem: Riboflavin metabolism